Nicotinate and nicotinamide metabolism in Pseudonocardia dioxanivorans (strain ATCC 55486 / DSM 44775 / JCM 13855 / CB1190)
Subsystem of Path2Models BMID000000141420, a genome-scale metabolic model of Pseudonocardia dioxanivorans (strain ATCC 55486 / DSM 44775 / JCM 13855 / CB1190). It holds 33 reactions and 60 genes.
The model assigns no subsystems; reactions are grouped by the KEGG pathway of their KEGG reaction, so a group may be only a fragment of its pathway. Arrows are two-way because the pipeline did not curate directions.

reaction | equation | compartment | EC | gene rule | PMID
Maleate cis-trans-isomerase | fumarate(2-) ⇌ maleate(2-) | intracellular | 5.2.1.1 | Psed_1036 or Psed_4251 or Psed_6340 | -
L-aspartate:oxygen oxidoreductase | H(+) + hydrogen peroxide + Iminoaspartate ⇌ dioxygen + L-aspartate(1-) | intracellular | 1.4.3.16 | Psed_2846 or MetaCyc_GHMF_2881_MONOMER | -
L-aspartate:NADP+ oxidoreductase (deaminating) | H(+) + H(+) + Iminoaspartate + NADPH ⇌ L-aspartate(1-) + NADP(+) | intracellular | 1.4.1.21 | Psed_2846 | -
L-aspartate:NAD+ oxidoreductase (deaminating) | H(+) + H(+) + NADH(2-) + Iminoaspartate ⇌ L-aspartate(1-) + NAD(+) | intracellular | 1.4.1.21 | Psed_2846 | -
Deamido-NAD+:L-glutamine amido-ligase (AMP-forming) | H2O + ATP + deamido-NAD(2-) + L-glutamine zwitterion ⇌ H(+) + diphosphate(3-) + AMP + NAD(+) + L-glutamate | intracellular | 6.3.1.5, 6.3.5.1 | Psed_3784 or MetaCyc_GHMF_3819_MONOMER | -
NAD+ phosphohydrolase | H2O + NAD(+) ⇌ 2 H(+) + AMP + beta-nicotinamide D-ribonucleotide | intracellular | 3.6.1.22, 3.6.1.9, 6.5.1.2 | Psed_1112 or MetaCyc_GHMF_5732_MONOMER or MetaCyc_GHMF_1133_MONOMER | -
ATP:nicotinamide-nucleotide adenylyltransferase | H(+) + ATP + beta-nicotinamide D-ribonucleotide ⇌ diphosphate(3-) + NAD(+) | intracellular | 2.7.7.1, 2.7.7.18 | Psed_2004 or Psed_6292 | -
ATP:NAD+ 2'-phosphotransferase | H(+) + NADP(+) + ADP ⇌ ATP + NAD(+) | intracellular | 2.7.1.23 | Psed_3819 or Psed_5404 or Psed_5405 or Psed_5406 or MetaCyc_GHMF_3855_MONOMER | -
NADPH:NAD+ oxidoreductase | NADPH + NAD(+) ⇌ NADH(2-) + NADP(+) | intracellular | 1.6.1.1, 1.6.1.2 | Psed_5404 or Psed_5405 or Psed_5406 or Psed_3819 or MetaCyc_GHMF_5454_MONOMER or MetaCyc_GHMF_5456_MONOMER | -
2,6-dihydroxypyridine,NADH:oxygen oxidoreductase (3-hydroxylating) | H(+) + H2O + 6,3-dihydroxy-2-pyridinone + NAD(+) ⇌ H(+) + NADH(2-) + pyridine-2,6-diol + dioxygen | intracellular | 1.14.13.10 | - | -
2,6-dihydroxypseudooxynicotinehydrolase | H2O + 2,6-dihydroxypseudooxynicotine ⇌ H(+) + pyridine-2,6-diol + 4-(methylamino)butyrate | intracellular | 3.7.1.-, 3.7.1.19 | - | -
4-methylaminobutyrate oxidase (demethylating) | H2O + dioxygen + 4-(methylamino)butyrate ⇌ 4-aminobutanoate + hydrogen peroxide + formaldehyde | intracellular | 1.5.3.19 | - | -
4-methylaminobutanoate methylamidohydrolase | H2O + dioxygen + 4-(methylamino)butyrate ⇌ 4-oxobutanoate + hydrogen peroxide + methylammonium | intracellular | 1.5.3.21 | - | -
(R)-6-hydroxynicotine:oxygen oxidoreductase | H2O + (R)-6-hydroxynicotinium + dioxygen ⇌ 6-hydroxypseudooxynicotine + hydrogen peroxide | intracellular | 1.5.3.6 | MetaCyc_GHMF_3231_MONOMER or MetaCyc_GHMF_6489_MONOMER | -
6-hydroxypseudooxynicotinemonooxygenase | AH2 + 2,6-dihydroxypseudooxynicotine ⇌ 6-hydroxypseudooxynicotine + H2O + an oxidized electron acceptor | intracellular | 1.14.18.-, 1.5.99.14 | MetaCyc_GHMF_6272_MONOMER | -
(S)-6-Hydroxynicotine:oxygen oxidoreductase | (S)-6-hydroxynicotinium(1+) + H2O + dioxygen ⇌ 6-hydroxypseudooxynicotine + hydrogen peroxide | intracellular | 1.5.3.5 | - | -
NADP+ 2'-phosphohydrolase | H2O + NADP(+) ⇌ NAD(+) + phosphate | intracellular | 3.1.3.- | - | -
deamido-NAD+:ammonia ligase (AMP-forming) | H(+) + diphosphate(3-) + AMP + NAD(+) ⇌ NH4(+) + ATP + deamido-NAD(2-) | intracellular | 6.3.1.5, 6.3.5.1 | Psed_3784 or MetaCyc_GHMF_3819_MONOMER | -
Deamino-NAD+ nucleotidohydrolase | H2O + deamido-NAD(2-) ⇌ 2 H(+) + AMP + nicotinate beta-D-ribonucleotide | intracellular | 3.6.1.22, 3.6.1.9 | Psed_1112 | -
Nicotinate-nucleotide:pyrophosphate phosphoribosyltransferase (carboxylating) | 2 H(+) + 5-phosphoribosyl diphosphate + quinolinate(2-) ⇌ diphosphate(3-) + CO(2) + nicotinate beta-D-ribonucleotide | intracellular | 2.4.2.19 | Psed_2847 or MetaCyc_GHMF_2882_MONOMER | -
Nicotinate D-ribonucleotide phosphohydrolase | nicotinate beta-D-ribonucleotide + H2O ⇌ beta-D-ribosylnicotinate + phosphate | intracellular | 3.1.3.5 | Psed_6152 | -
Nicotinate D-ribonucleoside:orthophosphate ribosyltransferase | H(+) + nicotinate + alpha-D-ribose 1-phosphate(2-) ⇌ beta-D-ribosylnicotinate + phosphate | intracellular | 2.4.2.1 | Psed_5287 | -
ATP:nicotinamide-nucleotide adenylyltransferase | H(+) + nicotinate beta-D-ribonucleotide + ATP ⇌ diphosphate(3-) + deamido-NAD(2-) | intracellular | 2.7.7.1, 2.7.7.18 | Psed_2004 or Psed_6292 or MetaCyc_GHMF_2034_MONOMER | -
Nicotinate D-ribonucleotide:diphosphate phosphoribosyltransferase | H(+) + nicotinate + 5-phosphoribosyl diphosphate ⇌ diphosphate(3-) + nicotinate beta-D-ribonucleotide | intracellular | 2.4.2.11 | Psed_1505 or Psed_2146 or Psed_2158 or MetaCyc_GHMF_1529_MONOMER | -
Nicotinamide-D-ribonucleotide amidohydrolase | H2O + beta-nicotinamide D-ribonucleotide ⇌ NH4(+) + nicotinate beta-D-ribonucleotide | intracellular | 3.5.1.42 | MetaCyc_GHMF_1586_MONOMER | -
Nicotinamide amidohydrolase | H2O + nicotinamide ⇌ NH4(+) + nicotinate | intracellular | 3.5.1.19 | Psed_1504 or MetaCyc_GHMF_6784_MONOMER or MetaCyc_GHMF_6792_MONOMER or MetaCyc_GHMF_338_MONOMER or MetaCyc_GHMF_1054_MONOMER or MetaCyc_GHMF_1443_MONOMER or MetaCyc_GHMF_1477_MONOMER or MetaCyc_GHMF_1562_MONOMER or MetaCyc_GHMF_2487_MONOMER or MetaCyc_GHMF_3000_MONOMER or MetaCyc_GHMF_3067_MONOMER or MetaCyc_GHMF_3277_MONOMER or MetaCyc_GHMF_3284_MONOMER or MetaCyc_GHMF_3589_MONOMER or MetaCyc_GHMF_4192_MONOMER or MetaCyc_GHMF_4684_MONOMER or MetaCyc_GHMF_4685_MONOMER or MetaCyc_GHMF_4687_MONOMER or MetaCyc_GHMF_5912_MONOMER or MetaCyc_GHMF_6044_MONOMER or MetaCyc_GHMF_6104_MONOMER or MetaCyc_GHMF_6259_MONOMER or MetaCyc_GHMF_6450_MONOMER | -
nicotinamide-D-ribonucleotide:diphosphate phospho-alpha-D-ribosyltransferase | H(+) + nicotinamide + 5-phosphoribosyl diphosphate ⇌ diphosphate(3-) + beta-nicotinamide D-ribonucleotide | intracellular | 2.4.2.12 | MetaCyc_GHMF_2181_MONOMER or MetaCyc_GHMF_2193_MONOMER or MetaCyc_GHMF_2217_MONOMER | -
Nicotinamide ribonucleotide phosphohydrolase | H2O + beta-nicotinamide D-ribonucleotide ⇌ beta-nicotinamide D-riboside + phosphate | intracellular | 3.1.3.5 | Psed_6152 | -
N-Ribosylnicotinamide:orthophosphate ribosyltransferase | H(+) + nicotinamide + alpha-D-ribose 1-phosphate(2-) ⇌ beta-nicotinamide D-riboside + phosphate | intracellular | 2.4.2.1 | Psed_5287 | -
Nicotinamide D-ribonucleotide phosphoribohydrolase | H2O + beta-nicotinamide D-ribonucleotide ⇌ H(+) + nicotinamide + D-ribose 5-phosphate | intracellular | 3.2.2.14 | - | -
NAD nucleosidase, mitochondrial | H2O + NAD(+) ⇌ H(+) + nicotinamide + ADP-D-ribose | intracellular | 3.2.2.5, 3.2.2.6, 3.5.1.- | - | -
3,3'-bipyridine-2,2',5,5',6,6'-hexol:NADP+ 11-oxidoreductase | 3 H(+) + NADPH + Blue pigment ⇌ H(+) + NADP(+) + nicotine blue leuco form | intracellular | 1.1.1.328 | - | -
glycerone phosphate:iminosuccinate alkyltransferase (cyclizing) | Iminoaspartate + glycerone phosphate ⇌ 2 H2O + quinolinate(2-) + phosphate | intracellular | 2.5.1.72 | Psed_2845 or MetaCyc_GHMF_2880_MONOMER | -

Genes: Psed_1036, Psed_4251, Psed_6340, Psed_1112, Psed_2846, MetaCyc_GHMF_2881_MONOMER, Psed_2845, MetaCyc_GHMF_2880_MONOMER, Psed_2847, MetaCyc_GHMF_2882_MONOMER, Psed_6152, Psed_5287, Psed_2004, Psed_6292, MetaCyc_GHMF_2034_MONOMER, Psed_3784, MetaCyc_GHMF_3819_MONOMER, Psed_1505, Psed_2146, Psed_2158, MetaCyc_GHMF_1529_MONOMER, Psed_1504, MetaCyc_GHMF_6784_MONOMER, MetaCyc_GHMF_6792_MONOMER, MetaCyc_GHMF_338_MONOMER, MetaCyc_GHMF_1054_MONOMER, MetaCyc_GHMF_1443_MONOMER, MetaCyc_GHMF_1477_MONOMER, MetaCyc_GHMF_1562_MONOMER, MetaCyc_GHMF_2487_MONOMER, MetaCyc_GHMF_3000_MONOMER, MetaCyc_GHMF_3067_MONOMER, MetaCyc_GHMF_3277_MONOMER, MetaCyc_GHMF_3284_MONOMER, MetaCyc_GHMF_3589_MONOMER, MetaCyc_GHMF_4192_MONOMER, MetaCyc_GHMF_4684_MONOMER, MetaCyc_GHMF_4685_MONOMER, MetaCyc_GHMF_4687_MONOMER, MetaCyc_GHMF_5912_MONOMER, MetaCyc_GHMF_6044_MONOMER, MetaCyc_GHMF_6104_MONOMER, MetaCyc_GHMF_6259_MONOMER, MetaCyc_GHMF_6450_MONOMER, MetaCyc_GHMF_5732_MONOMER, MetaCyc_GHMF_1133_MONOMER, Psed_3819, Psed_5404, Psed_5405, Psed_5406, MetaCyc_GHMF_3855_MONOMER, MetaCyc_GHMF_5454_MONOMER, MetaCyc_GHMF_5456_MONOMER, MetaCyc_GHMF_3231_MONOMER, MetaCyc_GHMF_6489_MONOMER, MetaCyc_GHMF_6272_MONOMER, MetaCyc_GHMF_2181_MONOMER, MetaCyc_GHMF_2193_MONOMER, MetaCyc_GHMF_2217_MONOMER, MetaCyc_GHMF_1586_MONOMER